Pathway: Base excision repair - Helicobacter pylori Shi470
KEGG pathway hps03410
Organism: Helicobacter pylori Shi470 (Prokaryotes > Bacteria > Campylobacterota > Helicobacter)
The steps and any description are KEGG's general ones. This genome's genes are matched to them by orthology.
Class: Genetic Information Processing > Replication and repair

## Genes
HPSH_03950: endonuclease III (nth) [K10773; EC 3.2.2.-, 4.2.99.18]
HPSH_06970: uracil-DNA glycosylase [K03648; EC 3.2.2.27]
HPSH_00715: A/G-specific adenine glycosylase [K03575; EC 3.2.2.31]
HPSH_03610: hypothetical protein [K21929; EC 3.2.2.27]
HPSH_07835: exodeoxyribonuclease [K01142; EC 3.1.11.2]
HPSH_01800: single-stranded-DNA specific exonuclease [K07462; EC 3.1.-.-]
ligA (HPSH_03795): NAD-dependent DNA ligase LigA [K01972; EC 6.5.1.2]
